SRR9221964.asm1 (Gibbons-Lab/2021_microbiome_course_data): Folate biosynthesis
Organism: an organism or community that the file does not name
7 reactions and 6 genes.
The model file names no subsystems; reactions are grouped by the subsystem or pathway that their identifiers have in BiGG, VMH, KEGG or MetaCyc, so a group may be only a fragment of its pathway.

1. DACL
   4-aminobenzoate-glutamate + H2O + H+ ⇌ 4-Aminobenzoate + D-Glutamate  (cytosol)

2. Dihydropteroate synthase
   2 Amino 4 hydroxy 6 hydroxymethyl 7 8 dihydropteridine + 4-Aminobenzoate → Dihydropteroate + H2O  (cytosol)
   Genes: k141_1326_6 or k141_1491_3

3. Dihydrofolate:NAD+ oxidoreductase, EC 1.5.1.3
   Folate + H+ + NADH → 7,8-Dihydrofolate + NAD+  (cytosol)
   Genes: k141_1148_168 or k141_1148_169 or k141_1469_2

4. Dihydroneopterin aldolase
   Dihydroneopterin → 2 Amino 4 hydroxy 6 hydroxymethyl 7 8 dihydropteridine + Glycolaldehyde  (cytosol)
   Genes: k141_1326_8

5. PABB, EC 2.6.1.85
   Chorismate + Ammonium → 4-amino-4-deoxychorismate + H2O  (cytosol)

6. 5,6,7,8-Tetrahydrofolate:NAD+ oxidoreductase, EC 1.5.1.3
   Folate + 2 H+ + 2 NADH → 2 NAD+ + 5,6,7,8-Tetrahydrofolate  (cytosol)
   Genes: k141_1148_168 or k141_1148_169 or k141_1469_2

7. 5,6,7,8-Tetrahydrofolate:NADP+ oxidoreductase, EC 1.5.1.3
   Folate + 2 H+ + 2 NADPH → 2 NADP+ + 5,6,7,8-Tetrahydrofolate  (cytosol)
   Genes: k141_1148_168 or k141_1148_169 or k141_1469_2